A KEGG organism pathway
Organism: Chlamydia psittaci C19/98 (Prokaryotes > Bacteria > Chlamydiota > Chlamydia)
Projected from a reference pathway through KEGG orthologs, so not all of it need apply to this organism.

[Interactions and regulation (reference wiring, genes placed by orthology)]
- lpxA activates KDO2-lipid A.

[Genes]
- CPS0C_0414: N-acetylmuramoyl-L-alanine amidase [K01448; EC 3.5.1.28]
- CPS0C_0850: serine protease [K04771; EC 3.4.21.107]
- lpxA (CPS0C_0104): UDP-N-acetylglucosamine acyltransferase [K00677; EC 2.3.1.129]

This pathway is Cationic antimicrobial peptide (CAMP) resistance - Chlamydia psittaci C19/98.
KEGG pathway chc01503
Class: Human Diseases > Drug resistance: antimicrobial
